Pathway: Fatty acid metabolism - Celeribacter indicus
KEGG pathway cid01212
Organism: Celeribacter indicus (Prokaryotes > Bacteria > Alphaproteobacteria > Celeribacter)
Derived from the reference map by orthology, which does not show that the pathway is active here.
Class: Pathway map

## Fatty acid biosynthesis, elongation (module M00083, complete in this genome)
Step 1: Acetyl-[acyl-carrier protein] + Malonyl-[acyl-carrier protein] => Acetoacetyl-[acp]. Acetyl-[acyl-carrier protein] + Malonyl-[acyl-carrier protein] <=> Acetoacetyl-[acp] + CO2 + Acyl-carrier protein (R04355, EC 2.3.1.179, 2.3.1.41). Catalysed by 3-oxoacyl-[acyl-carrier-protein] synthase I: P73_1309; 3-oxoacyl-[acyl-carrier-protein] synthase II: P73_1679.
Step 2: Acetoacetyl-[acp] => (3R)-3-Hydroxybutanoyl-[acyl-carrier protein]. (3R)-3-Hydroxybutanoyl-[acyl-carrier protein] + NADP+ <=> Acetoacetyl-[acp] + NADPH + H+ (R04533, EC 1.1.1.100). Catalysed by 3-oxoacyl-[acyl-carrier protein] reductase: P73_1055, P73_1108, P73_1677, P73_2871, P73_3419, P73_4054.
Step 3: (3R)-3-Hydroxybutanoyl-[acyl-carrier protein] => But-2-enoyl-[acyl-carrier protein]. (3R)-3-Hydroxybutanoyl-[acyl-carrier protein] <=> But-2-enoyl-[acyl-carrier protein] + H2O (R04428, EC 4.2.1.59). Catalysed by 3-hydroxyacyl-[acyl-carrier protein] dehydratase / trans-2-decenoyl-[acyl-carrier protein] isomerase: P73_1310; 3-hydroxyacyl-[acyl-carrier-protein] dehydratase: fabZ (P73_2613).
Step 4: But-2-enoyl-[acyl-carrier protein] => Butyryl-[acp]. Butyryl-[acp] + NAD+ <=> But-2-enoyl-[acyl-carrier protein] + NADH + H+ (R04429, EC 1.3.1.9). Catalysed by enoyl-[acyl-carrier protein] reductase I: P73_1308, P73_2992. Alternatively: Butyryl-[acp] + NADP+ <=> But-2-enoyl-[acyl-carrier protein] + NADPH + H+ (R04430, EC 1.3.1.10). Catalysed by enoyl-[acyl-carrier protein] reductase I: P73_1308, P73_2992.
Step 5: Butyryl-[acp] + Malonyl-[acyl-carrier protein] => 3-Oxohexanoyl-[acp]. Butyryl-[acp] + Malonyl-[acyl-carrier protein] <=> 3-Oxohexanoyl-[acp] + CO2 + Acyl-carrier protein (R04952, EC 2.3.1.179, 2.3.1.41). Catalysed by 3-oxoacyl-[acyl-carrier-protein] synthase I: P73_1309; 3-oxoacyl-[acyl-carrier-protein] synthase II: P73_1679.
Step 6: 3-Oxohexanoyl-[acp] => (3R)-3-Hydroxyhexanoyl-[acyl-carrier protein]. (3R)-3-Hydroxyhexanoyl-[acyl-carrier protein] + NADP+ <=> 3-Oxohexanoyl-[acp] + NADPH + H+ (R04953, EC 1.1.1.100). Catalysed by 3-oxoacyl-[acyl-carrier protein] reductase: P73_1055, P73_1108, P73_1677, P73_2871, P73_3419, P73_4054.
Step 7: (3R)-3-Hydroxyhexanoyl-[acyl-carrier protein] => trans-Hex-2-enoyl-[acp]. (3R)-3-Hydroxyhexanoyl-[acyl-carrier protein] <=> trans-Hex-2-enoyl-[acp] + H2O (R04954, EC 4.2.1.59). Catalysed by 3-hydroxyacyl-[acyl-carrier protein] dehydratase / trans-2-decenoyl-[acyl-carrier protein] isomerase: P73_1310; 3-hydroxyacyl-[acyl-carrier-protein] dehydratase: fabZ.
Step 8: trans-Hex-2-enoyl-[acp] => Hexanoyl-[acp]. Hexanoyl-[acp] + NAD+ <=> trans-Hex-2-enoyl-[acp] + NADH + H+ (R04955, EC 1.3.1.9). Catalysed by enoyl-[acyl-carrier protein] reductase I: P73_1308, P73_2992. Alternatively: Hexanoyl-[acp] + NADP+ <=> trans-Hex-2-enoyl-[acp] + NADPH + H+ (R04956, EC 1.3.1.10). Catalysed by enoyl-[acyl-carrier protein] reductase I: P73_1308, P73_2992.
Step 9: Hexanoyl-[acp] + Malonyl-[acyl-carrier protein] => 3-Oxooctanoyl-[acp]. Hexanoyl-[acp] + Malonyl-[acyl-carrier protein] <=> 3-Oxooctanoyl-[acp] + CO2 + Acyl-carrier protein (R04957, EC 2.3.1.179, 2.3.1.41). Catalysed by 3-oxoacyl-[acyl-carrier-protein] synthase I: P73_1309; 3-oxoacyl-[acyl-carrier-protein] synthase II: P73_1679.
Step 10: 3-Oxooctanoyl-[acp] => (3R)-3-Hydroxyoctanoyl-[acyl-carrier protein]. (3R)-3-Hydroxyoctanoyl-[acyl-carrier protein] + NADP+ <=> 3-Oxooctanoyl-[acp] + NADPH + H+ (R04536, EC 1.1.1.100). Catalysed by 3-oxoacyl-[acyl-carrier protein] reductase: P73_1055, P73_1108, P73_1677, P73_2871, P73_3419, P73_4054.
Step 11: (3R)-3-Hydroxyoctanoyl-[acyl-carrier protein] => trans-Oct-2-enoyl-[acp]. (3R)-3-Hydroxyoctanoyl-[acyl-carrier protein] <=> trans-Oct-2-enoyl-[acp] + H2O (R04537, EC 4.2.1.59). Catalysed by 3-hydroxyacyl-[acyl-carrier protein] dehydratase / trans-2-decenoyl-[acyl-carrier protein] isomerase: P73_1310; 3-hydroxyacyl-[acyl-carrier-protein] dehydratase: fabZ.
Step 12: trans-Oct-2-enoyl-[acp] => Octanoyl-[acp]. Octanoyl-[acp] + NAD+ <=> trans-Oct-2-enoyl-[acp] + NADH + H+ (R04958, EC 1.3.1.9). Catalysed by enoyl-[acyl-carrier protein] reductase I: P73_1308, P73_2992. Alternatively: Octanoyl-[acp] + NADP+ <=> trans-Oct-2-enoyl-[acp] + NADPH + H+ (R04959, EC 1.3.1.10). Catalysed by enoyl-[acyl-carrier protein] reductase I: P73_1308, P73_2992.
Step 13: Octanoyl-[acp] + Malonyl-[acyl-carrier protein] => 3-Oxodecanoyl-[acp]. Octanoyl-[acp] + Malonyl-[acyl-carrier protein] <=> 3-Oxodecanoyl-[acp] + CO2 + Acyl-carrier protein (R04960, EC 2.3.1.179, 2.3.1.41). Catalysed by 3-oxoacyl-[acyl-carrier-protein] synthase I: P73_1309; 3-oxoacyl-[acyl-carrier-protein] synthase II: P73_1679.
Step 14: 3-Oxodecanoyl-[acp] => (3R)-3-Hydroxydecanoyl-[acyl-carrier protein]. (3R)-3-Hydroxydecanoyl-[acyl-carrier protein] + NADP+ <=> 3-Oxodecanoyl-[acp] + NADPH (R04534, EC 1.1.1.100). Catalysed by 3-oxoacyl-[acyl-carrier protein] reductase: P73_1055, P73_1108, P73_1677, P73_2871, P73_3419, P73_4054.
Step 15: (3R)-3-Hydroxydecanoyl-[acyl-carrier protein] => trans-Dec-2-enoyl-[acp]. (3R)-3-Hydroxydecanoyl-[acyl-carrier protein] <=> trans-Dec-2-enoyl-[acp] + H2O (R04535, EC 4.2.1.59). Catalysed by 3-hydroxyacyl-[acyl-carrier protein] dehydratase / trans-2-decenoyl-[acyl-carrier protein] isomerase: P73_1310; 3-hydroxyacyl-[acyl-carrier-protein] dehydratase: fabZ.
Step 16: trans-Dec-2-enoyl-[acp] => Decanoyl-[acp]. Decanoyl-[acp] + NAD+ <=> trans-Dec-2-enoyl-[acp] + NADH + H+ (R04961, EC 1.3.1.9). Catalysed by enoyl-[acyl-carrier protein] reductase I: P73_1308, P73_2992. Alternatively: Decanoyl-[acp] + NADP+ <=> trans-Dec-2-enoyl-[acp] + NADPH + H+ (R04962, EC 1.3.1.10). Catalysed by enoyl-[acyl-carrier protein] reductase I: P73_1308, P73_2992.
Step 17: Decanoyl-[acp] + Malonyl-[acyl-carrier protein] => 3-Oxododecanoyl-[acp]. Decanoyl-[acp] + Malonyl-[acyl-carrier protein] <=> 3-Oxododecanoyl-[acp] + CO2 + Acyl-carrier protein (R04963, EC 2.3.1.179, 2.3.1.41). Catalysed by 3-oxoacyl-[acyl-carrier-protein] synthase I: P73_1309; 3-oxoacyl-[acyl-carrier-protein] synthase II: P73_1679.
Step 18: 3-Oxododecanoyl-[acp] => (3R)-3-Hydroxydodecanoyl-[acyl-carrier protein]. (3R)-3-Hydroxydodecanoyl-[acyl-carrier protein] + NADP+ <=> 3-Oxododecanoyl-[acp] + NADPH + H+ (R04964, EC 1.1.1.100). Catalysed by 3-oxoacyl-[acyl-carrier protein] reductase: P73_1055, P73_1108, P73_1677, P73_2871, P73_3419, P73_4054.
Step 19: (3R)-3-Hydroxydodecanoyl-[acyl-carrier protein] => trans-Dodec-2-enoyl-[acp]. (3R)-3-Hydroxydodecanoyl-[acyl-carrier protein] <=> trans-Dodec-2-enoyl-[acp] + H2O (R04965, EC 4.2.1.59). Catalysed by 3-hydroxyacyl-[acyl-carrier protein] dehydratase / trans-2-decenoyl-[acyl-carrier protein] isomerase: P73_1310; 3-hydroxyacyl-[acyl-carrier-protein] dehydratase: fabZ.
Step 20: trans-Dodec-2-enoyl-[acp] => Dodecanoyl-[acyl-carrier protein]. Dodecanoyl-[acyl-carrier protein] + NAD+ <=> trans-Dodec-2-enoyl-[acp] + NADH + H+ (R04724, EC 1.3.1.9). Catalysed by enoyl-[acyl-carrier protein] reductase I: P73_1308, P73_2992. Alternatively: Dodecanoyl-[acyl-carrier protein] + NADP+ <=> trans-Dodec-2-enoyl-[acp] + NADPH + H+ (R04725, EC 1.3.1.10). Catalysed by enoyl-[acyl-carrier protein] reductase I: P73_1308, P73_2992.
Step 21: Dodecanoyl-[acyl-carrier protein] + Malonyl-[acyl-carrier protein] => 3-Oxotetradecanoyl-[acp]. Dodecanoyl-[acyl-carrier protein] + Malonyl-[acyl-carrier protein] <=> 3-Oxotetradecanoyl-[acp] + CO2 + Acyl-carrier protein (R04726, EC 2.3.1.179, 2.3.1.41). Catalysed by 3-oxoacyl-[acyl-carrier-protein] synthase I: P73_1309; 3-oxoacyl-[acyl-carrier-protein] synthase II: P73_1679.
Step 22: 3-Oxotetradecanoyl-[acp] => (3R)-3-Hydroxytetradecanoyl-[acyl-carrier protein]. (3R)-3-Hydroxytetradecanoyl-[acyl-carrier protein] + NADP+ <=> 3-Oxotetradecanoyl-[acp] + NADPH + H+ (R04566, EC 1.1.1.100). Catalysed by 3-oxoacyl-[acyl-carrier protein] reductase: P73_1055, P73_1108, P73_1677, P73_2871, P73_3419, P73_4054.
Step 23: (3R)-3-Hydroxytetradecanoyl-[acyl-carrier protein] => trans-Tetradec-2-enoyl-[acp]. (3R)-3-Hydroxytetradecanoyl-[acyl-carrier protein] <=> trans-Tetradec-2-enoyl-[acp] + H2O (R04568, EC 4.2.1.59). Catalysed by 3-hydroxyacyl-[acyl-carrier protein] dehydratase / trans-2-decenoyl-[acyl-carrier protein] isomerase: P73_1310; 3-hydroxyacyl-[acyl-carrier-protein] dehydratase: fabZ.
Step 24: trans-Tetradec-2-enoyl-[acp] => Tetradecanoyl-[acp]. Tetradecanoyl-[acp] + NAD+ <=> trans-Tetradec-2-enoyl-[acp] + NADH + H+ (R04966, EC 1.3.1.9). Catalysed by enoyl-[acyl-carrier protein] reductase I: P73_1308, P73_2992. Alternatively: Tetradecanoyl-[acp] + NADP+ <=> trans-Tetradec-2-enoyl-[acp] + NADPH + H+ (R04967, EC 1.3.1.10). Catalysed by enoyl-[acyl-carrier protein] reductase I: P73_1308, P73_2992.
Step 25: Tetradecanoyl-[acp] + Malonyl-[acyl-carrier protein] => 3-Oxohexadecanoyl-[acp]. Tetradecanoyl-[acp] + Malonyl-[acyl-carrier protein] <=> 3-Oxohexadecanoyl-[acp] + CO2 + Acyl-carrier protein (R04968, EC 2.3.1.179, 2.3.1.41). Catalysed by 3-oxoacyl-[acyl-carrier-protein] synthase I: P73_1309; 3-oxoacyl-[acyl-carrier-protein] synthase II: P73_1679.
Step 26: 3-Oxohexadecanoyl-[acp] => (3R)-3-Hydroxypalmitoyl-[acyl-carrier protein]. (3R)-3-Hydroxypalmitoyl-[acyl-carrier protein] + NADP+ <=> 3-Oxohexadecanoyl-[acp] + NADPH + H+ (R04543, EC 1.1.1.100). Catalysed by 3-oxoacyl-[acyl-carrier protein] reductase: P73_1055, P73_1108, P73_1677, P73_2871, P73_3419, P73_4054.
Step 27: (3R)-3-Hydroxypalmitoyl-[acyl-carrier protein] => trans-Hexadec-2-enoyl-[acp]. (3R)-3-Hydroxypalmitoyl-[acyl-carrier protein] <=> trans-Hexadec-2-enoyl-[acp] + H2O (R04544, EC 4.2.1.59). Catalysed by 3-hydroxyacyl-[acyl-carrier protein] dehydratase / trans-2-decenoyl-[acyl-carrier protein] isomerase: P73_1310; 3-hydroxyacyl-[acyl-carrier-protein] dehydratase: fabZ.
Step 28: trans-Hexadec-2-enoyl-[acp] => Hexadecanoyl-[acp]. Hexadecanoyl-[acp] + NAD+ <=> trans-Hexadec-2-enoyl-[acp] + NADH + H+ (R04969, EC 1.3.1.9). Catalysed by enoyl-[acyl-carrier protein] reductase I: P73_1308, P73_2992. Alternatively: Hexadecanoyl-[acp] + NADP+ <=> trans-Hexadec-2-enoyl-[acp] + NADPH + H+ (R04970, EC 1.3.1.10). Catalysed by enoyl-[acyl-carrier protein] reductase I: P73_1308, P73_2992.

## Fatty acid biosynthesis, initiation (module M00082, complete in this genome)
Step 1: Acetyl-CoA => Malonyl-CoA. ATP + Acetyl-CoA + HCO3- <=> ADP + Orthophosphate + Malonyl-CoA (R00742, EC 6.4.1.2). Catalysed by acetyl-CoA carboxylase, biotin carboxylase subunit: P73_3032; acetyl-CoA carboxylase carboxyl transferase subunit alpha: P73_4244; acetyl-CoA carboxylase carboxyl transferase subunit beta: P73_0540; acetyl-CoA carboxylase biotin carboxyl carrier protein: P73_3031.
Step 2: Malonyl-CoA => Malonyl-[acyl-carrier protein]. Malonyl-CoA + Acyl-carrier protein <=> CoA + Malonyl-[acyl-carrier protein] (R01626, EC 2.3.1.39). Catalysed by [acyl-carrier-protein] S-malonyltransferase: P73_1676.
Step 3: From the substrate of step 1: Acetyl-CoA => Acetyl-[acyl-carrier protein]. Reaction R01624. No gene is listed for this step.
Step 4: Acetyl-[acyl-carrier protein] + Malonyl-[acyl-carrier protein] => Acetoacetyl-[acp]. Reaction R04355 (P73_1309, P73_1679), as in step 1 of module M00083.
  Alternative to steps 3-4: Acetyl-CoA + Malonyl-[acyl-carrier protein] => Acetoacetyl-[acp]. Acetyl-CoA + Malonyl-[acyl-carrier protein] <=> Acetoacetyl-[acp] + CoA + CO2 (R10707, EC 2.3.1.180). Catalysed by 3-oxoacyl-[acyl-carrier-protein] synthase III: P73_2679.

## Further reactions
  trans-Hexadec-2-enoyl-CoA <=> (S)-3-Hydroxyhexadecanoyl-CoA. (S)-3-Hydroxyhexadecanoyl-CoA <=> trans-Hexadec-2-enoyl-CoA + H2O (R04738, EC 4.2.1.17). Catalysed by enoyl-CoA hydratase: P73_0339; 3-hydroxyacyl-CoA dehydrogenase / enoyl-CoA hydratase / 3-hydroxybutyryl-CoA epimerase: P73_0892.
  (S)-3-Hydroxyhexadecanoyl-CoA <=> 3-Oxopalmitoyl-CoA. (S)-3-Hydroxyhexadecanoyl-CoA + NAD+ <=> 3-Oxopalmitoyl-CoA + NADH + H+ (R04737, EC 1.1.1.35). Catalysed by 3-hydroxyacyl-CoA dehydrogenase / enoyl-CoA hydratase / 3-hydroxybutyryl-CoA epimerase: P73_0892; 3-hydroxyacyl-CoA dehydrogenase: P73_3009.
  trans-Tetradec-2-enoyl-CoA <=> (S)-3-Hydroxytetradecanoyl-CoA. (S)-3-Hydroxytetradecanoyl-CoA <=> trans-Tetradec-2-enoyl-CoA + H2O (R04740, EC 4.2.1.17). Catalysed by enoyl-CoA hydratase: P73_0339; 3-hydroxyacyl-CoA dehydrogenase / enoyl-CoA hydratase / 3-hydroxybutyryl-CoA epimerase: P73_0892.
  (S)-3-Hydroxytetradecanoyl-CoA <=> 3-Oxotetradecanoyl-CoA. (S)-3-Hydroxytetradecanoyl-CoA + NAD+ <=> 3-Oxotetradecanoyl-CoA + NADH (R04739, EC 1.1.1.35). Catalysed by 3-hydroxyacyl-CoA dehydrogenase / enoyl-CoA hydratase / 3-hydroxybutyryl-CoA epimerase: P73_0892; 3-hydroxyacyl-CoA dehydrogenase: P73_3009.
  2-trans-Dodecenoyl-CoA <=> (S)-3-Hydroxydodecanoyl-CoA. (S)-3-Hydroxydodecanoyl-CoA <=> 2-trans-Dodecenoyl-CoA + H2O (R04170, EC 4.2.1.17). Catalysed by enoyl-CoA hydratase: P73_0339; 3-hydroxyacyl-CoA dehydrogenase / enoyl-CoA hydratase / 3-hydroxybutyryl-CoA epimerase: P73_0892.
  (S)-3-Hydroxydodecanoyl-CoA <=> 3-Oxododecanoyl-CoA. (S)-3-Hydroxydodecanoyl-CoA + NAD+ <=> 3-Oxododecanoyl-CoA + NADH + H+ (R04741, EC 1.1.1.35). Catalysed by 3-hydroxyacyl-CoA dehydrogenase / enoyl-CoA hydratase / 3-hydroxybutyryl-CoA epimerase: P73_0892; 3-hydroxyacyl-CoA dehydrogenase: P73_3009.
  trans-Dec-2-enoyl-CoA <=> (S)-Hydroxydecanoyl-CoA. (S)-Hydroxydecanoyl-CoA <=> trans-Dec-2-enoyl-CoA + H2O (R04744, EC 4.2.1.17). Catalysed by enoyl-CoA hydratase: P73_0339; 3-hydroxyacyl-CoA dehydrogenase / enoyl-CoA hydratase / 3-hydroxybutyryl-CoA epimerase: P73_0892.
  (S)-Hydroxydecanoyl-CoA <=> 3-Oxodecanoyl-CoA. (S)-Hydroxydecanoyl-CoA + NAD+ <=> 3-Oxodecanoyl-CoA + NADH + H+ (R04743, EC 1.1.1.35). Catalysed by 3-hydroxyacyl-CoA dehydrogenase: P73_3009.
  trans-Oct-2-enoyl-CoA <=> (S)-3-Hydroxyoctanoyl-CoA. (S)-3-Hydroxyoctanoyl-CoA <=> trans-Oct-2-enoyl-CoA + H2O (R04746, EC 4.2.1.17). Catalysed by enoyl-CoA hydratase: P73_0339; 3-hydroxyacyl-CoA dehydrogenase / enoyl-CoA hydratase / 3-hydroxybutyryl-CoA epimerase: P73_0892.
  (S)-3-Hydroxyoctanoyl-CoA <=> 3-Oxooctanoyl-CoA. (S)-3-Hydroxyoctanoyl-CoA + NAD+ <=> 3-Oxooctanoyl-CoA + NADH + H+ (R04745, EC 1.1.1.35). Catalysed by 3-hydroxyacyl-CoA dehydrogenase / enoyl-CoA hydratase / 3-hydroxybutyryl-CoA epimerase: P73_0892; 3-hydroxyacyl-CoA dehydrogenase: P73_3009.
  trans-Hex-2-enoyl-CoA <=> (S)-Hydroxyhexanoyl-CoA. (S)-Hydroxyhexanoyl-CoA <=> trans-Hex-2-enoyl-CoA + H2O (R04749, EC 4.2.1.17). Catalysed by enoyl-CoA hydratase: P73_0339; 3-hydroxyacyl-CoA dehydrogenase / enoyl-CoA hydratase / 3-hydroxybutyryl-CoA epimerase: P73_0892.
  (S)-Hydroxyhexanoyl-CoA <=> 3-Oxohexanoyl-CoA. (S)-Hydroxyhexanoyl-CoA + NAD+ <=> 3-Oxohexanoyl-CoA + NADH + H+ (R04748, EC 1.1.1.35). Catalysed by 3-hydroxyacyl-CoA dehydrogenase / enoyl-CoA hydratase / 3-hydroxybutyryl-CoA epimerase: P73_0892; 3-hydroxyacyl-CoA dehydrogenase: P73_3009.
  3-Oxohexanoyl-CoA <=> Butanoyl-CoA + Acetyl-CoA. Acetyl-CoA + Butanoyl-CoA <=> CoA + 3-Oxohexanoyl-CoA (R01177, EC 2.3.1.9). Catalysed by acetyl-CoA C-acetyltransferase: P73_0893, P73_4255.
  Crotonoyl-CoA <=> (S)-3-Hydroxybutanoyl-CoA. (S)-3-Hydroxybutanoyl-CoA <=> Crotonoyl-CoA + H2O (R03026, EC 4.2.1.17). Catalysed by enoyl-CoA hydratase: P73_0339; 3-hydroxyacyl-CoA dehydrogenase / enoyl-CoA hydratase / 3-hydroxybutyryl-CoA epimerase: P73_0892.
  (S)-3-Hydroxybutanoyl-CoA <=> Acetoacetyl-CoA. (S)-3-Hydroxybutanoyl-CoA + NAD+ <=> Acetoacetyl-CoA + NADH + H+ (R01975, EC 1.1.1.35). Catalysed by 3-hydroxyacyl-CoA dehydrogenase / enoyl-CoA hydratase / 3-hydroxybutyryl-CoA epimerase: P73_0892; 3-hydroxyacyl-CoA dehydrogenase: P73_3009.
  Acetoacetyl-CoA <=> Acetyl-CoA. 2 Acetyl-CoA <=> CoA + Acetoacetyl-CoA (R00238, EC 2.3.1.9). Catalysed by acetyl-CoA C-acetyltransferase: P73_0893, P73_4255.
  Hexadecanoic acid => Palmitoyl-CoA. ATP + Hexadecanoic acid + CoA <=> AMP + Palmitoyl-CoA + Diphosphate (R01280, EC 6.2.1.3). Catalysed by long-chain-fatty-acid---CoA ligase: P73_0338.
  Hexadecanoyl-[acp] => 3-Oxostearoyl-[acp]. Hexadecanoyl-[acp] + Malonyl-[acyl-carrier protein] <=> 3-Oxostearoyl-[acp] + Acyl-carrier protein + CO2 (R07762, EC 2.3.1.179, 2.3.1.41). Catalysed by 3-oxoacyl-[acyl-carrier-protein] synthase I: P73_1309; 3-oxoacyl-[acyl-carrier-protein] synthase II: P73_1679.
  3-Oxostearoyl-[acp] => (3R)-3-Hydroxyoctadecanoyl-[acyl-carrier protein]. 3-Oxostearoyl-[acp] + NADPH + H+ <=> (3R)-3-Hydroxyoctadecanoyl-[acyl-carrier protein] + NADP+ (R07763, EC 1.1.1.100). Catalysed by 3-oxoacyl-[acyl-carrier protein] reductase: P73_1055, P73_1108, P73_1677, P73_2871, P73_3419, P73_4054.
  (3R)-3-Hydroxyoctadecanoyl-[acyl-carrier protein] => (2E)-Octadecenoyl-[acp]. (3R)-3-Hydroxyoctadecanoyl-[acyl-carrier protein] <=> (2E)-Octadecenoyl-[acp] + H2O (R07764, EC 2.3.1.-, 4.2.1.-). Catalysed by 3-hydroxyacyl-[acyl-carrier-protein] dehydratase: fabZ.
  (2E)-Octadecenoyl-[acp] => Octadecanoyl-[acyl-carrier protein]. (2E)-Octadecenoyl-[acp] + NADH + H+ <=> Octadecanoyl-[acyl-carrier protein] + NAD+ (R07765, EC 1.3.1.9). Catalysed by enoyl-[acyl-carrier protein] reductase I: P73_1308, P73_2992.

## Modules complete in this genome
  beta-Oxidation, acyl-CoA synthesis (M00086)
  Fatty acid biosynthesis, initiation (M00082)
  Fatty acid biosynthesis, elongation (M00083)
